One subsystem of tarmodelcandida only guolv (hongzhonglu/AlphaGEM), a genome-scale metabolic model of an organism or community that the file does not name: 3 reactions and 2 genes.

reaction | equation | compartment | EC | gene rule | PMID
carnitine O-acetyltransferase | (R)-carnitine + acetyl-CoA → CoA + O-acetylcarnitine | cytosol | 2.3.1.7 | Q59MQ8 | 11329169
carnitine O-acetyltransferase | (R)-carnitine + acetyl-CoA → CoA + O-acetylcarnitine | compartment p | 2.3.1.7 | Q5AMQ5 | -
carnitine O-acetyltransferase | CoA + O-acetylcarnitine → (R)-carnitine + acetyl-CoA | mitochondrion | 2.3.1.7 | Q5AMQ5 | -

Subsystem: Carnitine metabolism